Pathway: Butanoate metabolism - Lactococcus lactis AI06
KEGG pathway llj00650
Organism: Lactococcus lactis AI06 (Prokaryotes > Bacteria > Bacilli > Lactococcus)
Projected from a reference pathway through KEGG orthologs, so not all of it need apply to this organism.
Class: Metabolism > Carbohydrate metabolism

[Reactions]
  Acetyl-CoA <=> Acetoacetyl-CoA. 2 Acetyl-CoA <=> CoA + Acetoacetyl-CoA (R00238, EC 2.3.1.9). Catalysed by acetyl-CoA C-acetyltransferase: thiL (LG36_1521), fadA (LG36_1738).
  Acetoacetyl-CoA + Acetyl-CoA => (S)-3-Hydroxy-3-methylglutaryl-CoA. (S)-3-Hydroxy-3-methylglutaryl-CoA + CoA <=> Acetyl-CoA + H2O + Acetoacetyl-CoA (R01978, EC 2.3.3.10). Catalysed by hydroxymethylglutaryl-CoA synthase: hmcM (LG36_1522).
  L-Glutamate => 4-Aminobutanoate. L-Glutamate <=> 4-Aminobutanoate + CO2 (R00261, EC 4.1.1.15). Catalysed by glutamate decarboxylase: gadA (LG36_1111).
  Pyruvate => Acetyl-CoA. Acetyl-CoA + Formate <=> CoA + Pyruvate (R00212, EC 2.3.1.54). Catalysed by formate C-acetyltransferase: pfl (LG36_0610).
  Pyruvate => (S)-2-Acetolactate. (S)-2-Acetolactate + CO2 <=> 2 Pyruvate (R00226, EC 2.2.1.6). Catalysed by acetolactate synthase I/II/III large subunit: als (LG36_1204), ilvB (LG36_1176); acetolactate synthase I/III small subunit: ilvH (LG36_1175).
  (S)-2-Acetolactate => (R)-Acetoin. (S)-2-Acetolactate <=> (R)-Acetoin + CO2 (R02948, EC 4.1.1.5). Catalysed by acetolactate decarboxylase: aldB (LG36_1172), aldC (LG36_1271).
  (R)-Acetoin <=> (R,R)-Butane-2,3-diol. (R,R)-Butane-2,3-diol + NAD+ <=> (R)-Acetoin + NADH + H+ (R02946, EC 1.1.1.4). Catalysed by (R,R)-butanediol dehydrogenase / meso-butanediol dehydrogenase / diacetyl reductase: butB (LG36_1429); meso-butanediol dehydrogenase / (S,S)-butanediol dehydrogenase / diacetyl reductase: butA (LG36_1428).
  Diacetyl => (R)-Acetoin. (R)-Acetoin + NAD+ <=> Diacetyl + NADH + H+ (R02855, EC 1.1.1.303). Catalysed by (R,R)-butanediol dehydrogenase / meso-butanediol dehydrogenase / diacetyl reductase: butB; meso-butanediol dehydrogenase / (S,S)-butanediol dehydrogenase / diacetyl reductase: butA.
  Diacetyl => (S)-Acetoin. Diacetyl + NADH + H+ <=> (S)-Acetoin + NAD+ (R09078, EC 1.1.1.304). Catalysed by meso-butanediol dehydrogenase / (S,S)-butanediol dehydrogenase / diacetyl reductase: butA.
  (S)-Acetoin <=> (S,S)-Butane-2,3-diol. (S,S)-Butane-2,3-diol + NAD+ <=> (S)-Acetoin + NADH + H+ (R03707, EC 1.1.1.76). Catalysed by meso-butanediol dehydrogenase / (S,S)-butanediol dehydrogenase / diacetyl reductase: butA.
  Pyruvate => Acetyl-CoA. 2 Reduced ferredoxin + Acetyl-CoA + CO2 + 2 H+ <=> 2 Oxidized ferredoxin + Pyruvate + CoA (R01196, EC 1.2.7.1). Catalysed by pyruvate-ferredoxin/flavodoxin oxidoreductase: nifJ (LG36_0421).
  Butanal => Butanoyl-CoA. Butanal + CoA + NAD+ <=> Butanoyl-CoA + NADH + H+ (R01172, EC 1.2.1.10). Catalysed by acetaldehyde dehydrogenase / alcohol dehydrogenase: adhE (LG36_2089).
  meso-2,3-Butanediol <=> (S)-Acetoin. meso-2,3-Butanediol + NAD+ <=> (S)-Acetoin + NADH + H+ (R10504, EC 1.1.1.-). Catalysed by (R,R)-butanediol dehydrogenase / meso-butanediol dehydrogenase / diacetyl reductase: butB.
  meso-2,3-Butanediol <=> (R)-Acetoin. meso-2,3-Butanediol + NAD+ <=> (R)-Acetoin + NADH + H+ (R10505, EC 1.1.1.-). Catalysed by meso-butanediol dehydrogenase / (S,S)-butanediol dehydrogenase / diacetyl reductase: butA.

[Compounds on the reference map, across all species]
Pyruvate; Acetyl-CoA; L-Glutamate; 2-Oxoglutarate; Succinate; Succinyl-CoA; Fumarate; Methanol; Butanoyl-CoA; Acetoacetate; Acetone; Succinate semialdehyde; Butanoic acid; Acetoacetyl-CoA; 4-Aminobutanoate; (S)-3-Hydroxy-3-methylglutaryl-CoA; (R)-Malate; Diacetyl; (R)-Acetoin; Crotonoyl-CoA; 4-Hydroxybutanoic acid; (R)-3-Hydroxybutanoate; (S)-3-Hydroxybutanoyl-CoA; Maleic acid; Butanal; (S)-Acetoin; Propan-2-ol; Vinylacetyl-CoA; Glutaconyl-1-CoA; Butanoylphosphate; 2-Hydroxyglutarate; (R,R)-Butane-2,3-diol; (S,S)-Butane-2,3-diol; 2-Hydroxyglutaryl-CoA; (R)-3-Hydroxybutanoyl-CoA; (R)-3-((R)-3-Hydroxybutanoyloxy)butanoate; (S)-2-Acetolactate; 1-Butanol; Poly-beta-hydroxybutyrate; 3-Butynoate; 3-Butyn-1-al; 3-Butyn-1-ol; 4-Hydroxybutyryl-CoA; Methyl acetate; meso-2,3-Butanediol; Propane; Butane

[Related pathways]
  Glycolysis / Gluconeogenesis; Citrate cycle (TCA cycle); Alanine, aspartate and glutamate metabolism; Arginine and proline metabolism; Pyruvate metabolism; Vitamin B6 metabolism
